One subsystem of Path2Models BMID000000142171, a genome-scale metabolic model of Leuconostoc gelidum (strain JB7): 7 reactions and 7 genes.
The model assigns no subsystems; reactions are grouped by the KEGG pathway of their KEGG reaction, so a group may be only a fragment of its pathway. Arrows are two-way because the pipeline did not curate directions.

reaction | equation | compartment | EC | gene rule | PMID
ATP:D-glucose 6-phosphotransferase | H(+) + beta-D-glucose 6-phosphate(2-) + ADP ⇌ ATP + D-glucopyranose | intracellular | 2.7.1.1, 2.7.1.2 | C269_RS03655 | -
1D-myo-Inositol 3-phosphate phosphohydrolase | H2O + 1D-myo-inositol 3-phosphate(2-) ⇌ myo-inositol + phosphate | intracellular | 3.1.3.25 | C269_RS03940 | -
dTDP-6-deoxy-L-talose:NADP+ 4-oxidoreductase | H(+) + dTDP-4-dehydro-6-deoxy-L-mannose(2-) + NADPH ⇌ NADP(+) + dTDP-6-deoxy-beta-L-mannose | intracellular | 1.1.1.133, 1.1.1.134 | rfbD | -
dTDP-4-dehydro-6-deoxy-D-glucose 3,5-epimerase | dTDP-4-dehydro-6-deoxy-L-mannose(2-) ⇌ dTDP-4-dehydro-6-deoxy-alpha-D-glucose | intracellular | 5.1.3.13 | C269_RS03435 | -
dTDPglucose 4,6-hydro-lyase | H2O + dTDP-4-dehydro-6-deoxy-alpha-D-glucose ⇌ dTDP-alpha-D-glucose | intracellular | 4.2.1.46 | rfbB | -
dTTP:alpha-D-glucose-1-phosphate thymidylyltransferase | H(+) + diphosphate(3-) + dTDP-alpha-D-glucose ⇌ H(+) + dTTP(3-) + alpha-D-glucose 1-phosphate(2-) | intracellular | 2.7.7.24, 2.7.7.33 | rfbA | -
alpha-D-Glucose 1-phosphate 1,6-phosphomutase | beta-D-glucose 6-phosphate(2-) ⇌ alpha-D-glucose 1-phosphate(2-) | intracellular | 5.4.2.2, 5.4.2.5 | C269_RS03205 | -

Genes: C269_RS03655, C269_RS03940, rfbD, C269_RS03435, rfbB, rfbA, C269_RS03205

Subsystem: Streptomycin biosynthesis